SRR9275409.asm1 (Gibbons-Lab/2021_microbiome_course_data): Valine, leucine, and isoleucine metabolism
Organism: an organism or community that the file does not name
21 reactions and 19 genes.
The model file names no subsystems; reactions are grouped by the subsystem or pathway that their identifiers have in BiGG, VMH, KEGG or MetaCyc, so a group may be only a fragment of its pathway.

1. L 3 aminoisobutyrate transaminase
   L-Alanine + (S)-Methylmalonate semialdehyde <=> L-3-Amino-isobutanoate + Pyruvate  (cytosol)
   Genes: k141_151_160

2. 2-aceto-2-hydroxybutanoate synthase, EC 2.2.1.6
   2-Oxobutanoate + H+ + Pyruvate => (S)-2-Aceto-2-hydroxybutanoate + CO2  (cytosol)
   Genes: k141_162_93 or k141_90_89 or (k141_162_93 and k141_90_89)

3. Ketol-acid reductoisomerase (2-Acetolactate), EC 1.1.1.86
   (S)-2-Aceto-2-hydroxybutanoate + H+ + NADPH <=> (R)-2,3-Dihydroxy-3-methylpentanoate + NADP+  (cytosol)
   Genes: k141_162_96

4. Dihydroxy-acid dehydratase (2,3-dihydroxy-3-methylpentanoate), EC 4.2.1.9
   (R)-2,3-Dihydroxy-3-methylpentanoate => (S)-3-Methyl-2-oxopentanoate + H2O  (cytosol)
   Genes: k141_162_92

5. Isoleucine transaminase, EC 2.6.1.42
   2-Oxoglutarate + L-Isoleucine <=> (S)-3-Methyl-2-oxopentanoate + L-Glutamate  (cytosol)
   Genes: k141_133_160

6. Leucine transaminase, EC 2.6.1.42, 2.6.1.6, 2.6.1.67
   2-Oxoglutarate + L-Leucine <=> 4-Methyl-2-oxopentanoate + L-Glutamate  (cytosol)
   Genes: k141_133_160

7. Valine transaminase, EC 2.6.1.42, 2.6.1.6
   2-Oxoglutarate + L-Valine <=> 3-Methyl-2-oxobutanoate + L-Glutamate  (cytosol)
   Genes: k141_133_160 or k141_69_3

8. 2-isopropylmalate synthase, EC 2.3.3.13
   3-Methyl-2-oxobutanoate + Acetyl-CoA + H2O => 3-Carboxy-3-hydroxy-4-methylpentanoate + CoA + H+  (cytosol)
   Genes: k141_25_3 or k141_25_6

9. 2-isopropylmalate hydratase, EC 4.2.1.33
   2-Isopropylmaleate + H2O <=> 3-Carboxy-3-hydroxy-4-methylpentanoate  (cytosol)
   Genes: k141_25_4 or k141_25_5 or (k141_25_4 and k141_25_5)

10. Acetolactate synthase, EC 2.2.1.6
   H+ + 2 Pyruvate => (S)-2-Acetolactate + CO2  (cytosol)
   Genes: k141_111_48 or k141_162_93 or k141_90_89 or (k141_162_93 and k141_90_89)

11. Ketol-acid reductoisomerase (2,3-dihydroxy-3-methylbutanoate), EC 1.1.1.383, 1.1.1.86
   (R)-2,3-Dihydroxy-3-methylbutanoate + NADP+ <=> (S)-2-Acetolactate + H+ + NADPH  (cytosol)
   Genes: k141_162_96

12. Dihydroxy-acid dehydratase (2,3-dihydroxy-3-methylbutanoate), EC 4.2.1.9
   (R)-2,3-Dihydroxy-3-methylbutanoate => 3-Methyl-2-oxobutanoate + H2O  (cytosol)
   Genes: k141_162_92

13. IBHH
   2 methylbutyraldehyde + NADH <=> H+ + Isobutanol + NAD+  (cytosol)
   Genes: k141_39_69

14. 3-isopropylmalate dehydrogenase, EC 1.1.1.85
   3-Carboxy-2-hydroxy-4-methylpentanoate + NAD+ => 3-Carboxy-4-methyl-2-oxopentanoate + H+ + NADH  (cytosol)
   Genes: k141_25_2 or k141_68_46

15. 2-Oxo-4-methyl-3-carboxypentanoate decarboxylation, EC 1.1.1.85
   3-Carboxy-4-methyl-2-oxopentanoate + H+ => 4-Methyl-2-oxopentanoate + CO2  (cytosol)
   Genes: k141_25_2 or k141_68_46 (can also be spontaneous)

16. 3-isopropylmalate dehydratase, EC 4.2.1.33
   3-Carboxy-2-hydroxy-4-methylpentanoate <=> 2-Isopropylmaleate + H2O  (cytosol)
   Genes: k141_25_4 or k141_25_5 or (k141_25_4 and k141_25_5)

17. Isovaleryl CoA synthetase
   3-Methylbutanoic acid + ATP + CoA => AMP + Isovaleryl-CoA + Diphosphate  (cytosol)
   Genes: k141_151_104

18. MB2CFO
   FAD + 2-methylbutanoyl-CoA => Trans-2-Methylbut-2-enoyl-CoA + FADH2 + 4 H+  (cytosol)
   Genes: k141_133_102

19. Methylmalonate semialdehyde dehydrogenase, EC 1.2.1.27
   2-Methyl-3-oxopropanoate + CoA + NAD+ => CO2 + NADH + Propanoyl-CoA  (cytosol)
   Genes: k141_142_31

20. L-threonine deaminase, EC 4.3.1.19
   L-Threonine => 2-Oxobutanoate + Ammonium  (cytosol)
   Genes: k141_111_48 or k141_162_93 or k141_79_148

21. Isoleucine biosynthesi step i
   2-Oxobutanoate + Hydroxy ethyl Thiamin diphosphate => (S)-2-Aceto-2-hydroxybutanoate + Thiamine diphosphate  (cytosol)
   Genes: k141_162_93